Microbial metabolism in diverse environments - Paenibacillus kribbensis (part 2 of 2)
KEGG pathway pkb01120
Organism: Paenibacillus kribbensis (Prokaryotes > Bacteria > Bacilli > Paenibacillus)
Projected from a reference pathway through KEGG orthologs, so not all of it need apply to this organism.

[Further reactions]
* 5-Aminolevulinate <=> Porphobilinogen. 2 5-Aminolevulinate <=> Porphobilinogen + 2 H2O (R00036, EC 4.2.1.24). Catalysed by porphobilinogen synthase: B4V02_05945.
* Porphobilinogen <=> Hydroxymethylbilane. 4 Porphobilinogen + H2O <=> Hydroxymethylbilane + 4 Ammonia (R00084, EC 2.5.1.61). Catalysed by hydroxymethylbilane synthase: B4V02_05935.
* Hydroxymethylbilane <=> Uroporphyrinogen III. Hydroxymethylbilane <=> Uroporphyrinogen III + H2O (R03165, EC 4.2.1.75). Catalysed by uroporphyrinogen-III synthase: B4V02_01540; uroporphyrinogen III methyltransferase / synthase: B4V02_05940.
* Uroporphyrinogen III <=> Precorrin 2. 2 S-Adenosyl-L-methionine + Uroporphyrinogen III <=> 2 S-Adenosyl-L-homocysteine + Precorrin 2 (R03194, EC 2.1.1.107). Catalysed by uroporphyrinogen III methyltransferase / synthase: B4V02_05940.
* 3-Phospho-D-glycerate <=> 3-Phosphonooxypyruvate. 3-Phospho-D-glycerate + NAD+ <=> 3-Phosphonooxypyruvate + NADH + H+ (R01513, EC 1.1.1.95). Catalysed by D-3-phosphoglycerate dehydrogenase / 2-oxoglutarate reductase: B4V02_10340.
* Glycerone phosphate <=> Methylglyoxal. Glycerone phosphate <=> Methylglyoxal + Orthophosphate (R01016, EC 4.2.3.3). Catalysed by methylglyoxal synthase: B4V02_10645.
* D-Ribose 5-phosphate <=> 5-Phospho-alpha-D-ribose 1-diphosphate. ATP + D-Ribose 5-phosphate <=> AMP + 5-Phospho-alpha-D-ribose 1-diphosphate (R01049, EC 2.7.6.1). Catalysed by ribose-phosphate pyrophosphokinase: B4V02_25045.
* L-Serine <=> O-Acetyl-L-serine. L-Serine + Acetyl-CoA <=> O-Acetyl-L-serine + CoA (R00586, EC 2.3.1.30). Catalysed by serine O-acetyltransferase: B4V02_02765.
* Hydrogen sulfide + O-Acetyl-L-serine <=> Acetate + L-Cysteine. O-Acetyl-L-serine + Hydrogen sulfide <=> L-Cysteine + Acetate (R00897, EC 2.5.1.47). Catalysed by cysteine synthase: B4V02_20570, B4V02_24915.
* L-Serine <=> 5,10-Methylenetetrahydromethanopterin. L-Serine + 5,6,7,8-Tetrahydromethanopterin <=> 5,10-Methylenetetrahydromethanopterin + Glycine + H2O (R09099, EC 2.1.2.1). Catalysed by glycine hydroxymethyltransferase: B4V02_01960.
* 2-Phospho-D-glycerate <=> 3-Phospho-D-glycerate (R01518, EC 5.4.2.11, 5.4.2.12). Catalysed by 2,3-bisphosphoglycerate-dependent phosphoglycerate mutase: gpmA (B4V02_01010); 2,3-bisphosphoglycerate-independent phosphoglycerate mutase: B4V02_24290.
* alpha-D-Glucose 6-phosphate <=> beta-D-Fructose 6-phosphate (R02740, EC 5.3.1.9). Catalysed by glucose-6-phosphate isomerase: B4V02_18505.
* 3-Fumarylpyruvate <=> Fumarate + Pyruvate. 3-Fumarylpyruvate + H2O <=> Fumarate + Pyruvate (R01085, EC 3.7.1.20). Catalysed by fumarylpyruvate hydrolase: B4V02_16410.
* 4-Hydroxybenzoate <=> Phenol. 4-Hydroxybenzoate <=> Phenol + CO2 (R01238, EC 4.1.1.61). Catalysed by vanillate/4-hydroxybenzoate decarboxylase subunit C: B4V02_23080; flavin prenyltransferase: B4V02_10490, B4V02_23085; 4-hydroxybenzoate decarboxylase subunit C: B4V02_04790; vanillate/4-hydroxybenzoate decarboxylase subunit D: B4V02_23075.
* Formate <=> CO2. Formate + NAD+ <=> H+ + CO2 + NADH (R00519, EC 1.17.1.9). Catalysed by formate dehydrogenase major subunit: B4V02_07945.
* 2,3-Dihydroxytoluene <=> 2-Hydroxy-6-keto-2,4-heptadienoate. 2,3-Dihydroxytoluene + Oxygen <=> 2-Hydroxy-6-keto-2,4-heptadienoate (R04089, EC 1.13.11.2). Catalysed by catechol 2,3-dioxygenase: B4V02_11920.
* D-Gluconic acid <=> 6-Phospho-D-gluconate. ATP + D-Gluconic acid <=> ADP + 6-Phospho-D-gluconate (R01737, EC 2.7.1.12). Catalysed by gluconokinase: B4V02_00040, B4V02_22775, B4V02_25710.
* 2-Dehydro-3-deoxy-D-gluconate <=> (4S)-4,6-Dihydroxy-2,5-dioxohexanoate. 2-Dehydro-3-deoxy-D-gluconate + NAD+ <=> (4S)-4,6-Dihydroxy-2,5-dioxohexanoate + NADH + H+ (R01542, EC 1.1.1.127). Catalysed by 2-dehydro-3-deoxy-D-gluconate 5-dehydrogenase: B4V02_01175.
* L-Aspartate 4-semialdehyde <=> (2S,4S)-4-Hydroxy-2,3,4,5-tetrahydrodipicolinate. L-Aspartate 4-semialdehyde + Pyruvate <=> (2S,4S)-4-Hydroxy-2,3,4,5-tetrahydrodipicolinate + H2O (R10147, EC 4.3.3.7). Catalysed by 4-hydroxy-tetrahydrodipicolinate synthase: B4V02_15050, B4V02_22560.
* L-2,4-Diaminobutanoate <=> 1,3-Diaminopropane. L-2,4-Diaminobutanoate <=> 1,3-Diaminopropane + CO2 (R07650, EC 4.1.1.86). Catalysed by L-2,4-diaminobutyrate decarboxylase: B4V02_13210.
* Ammonia <=> L-Glutamine. ATP + L-Glutamate + Ammonia <=> ADP + Orthophosphate + L-Glutamine (R00253, EC 6.3.1.2). Catalysed by glutamine synthetase: B4V02_11225, B4V02_17540.
* (S)-Ureidoglycolate <=> Oxalureate. (S)-Ureidoglycolate + NAD+ <=> Oxalureate + NADH + H+ (R02935, EC 1.1.1.350). Catalysed by ureidoglycolate dehydrogenase (NAD+): B4V02_20120.
* (S)-Ureidoglycolate <=> Oxalureate. (S)-Ureidoglycolate + NADP+ <=> Oxalureate + NADPH + H+ (R02936, EC 1.1.1.154). Catalysed by ureidoglycolate dehydrogenase (NAD+): B4V02_20120.
* Allantoate <=> (S)-Ureidoglycine. Allantoate + H2O <=> (S)-Ureidoglycine + Ammonia + CO2 (R02423, EC 3.5.3.9). Catalysed by allantoate deiminase: B4V02_20135.
* (S)-Ureidoglycine <=> (S)-Ureidoglycolate. (S)-Ureidoglycine + H2O <=> (S)-Ureidoglycolate + Ammonia (R05554, EC 3.5.3.26). Catalysed by (S)-ureidoglycine aminohydrolase: B4V02_20125.
* Acrylic acid <=> Acrylamide. Acrylic acid + Ammonia <=> Acrylamide + H2O (R05551, EC 3.5.1.4). Catalysed by amidase: B4V02_12880.
* 3'-Phosphoadenylyl sulfate <=> Adenylyl sulfate. 3'-Phosphoadenylyl sulfate + H2O <=> Adenylyl sulfate + Orthophosphate (R00508, EC 3.1.3.7). Catalysed by bifunctional oligoribonuclease and PAP phosphatase NrnA: B4V02_15110.
* O-Succinyl-L-homoserine + Hydrogen sulfide <=> L-Homocysteine + Succinate (R01288, EC 2.5.1.48). Catalysed by cystathionine gamma-synthase: B4V02_17625.
* Nitrogen <=> Ammonia. 16 ATP + Nitrogen + 8 Reduced ferredoxin + 8 H+ + 16 H2O <=> 16 Orthophosphate + 16 ADP + 8 Oxidized ferredoxin + 2 Ammonia + Hydrogen (R05185, EC 1.18.6.1). Catalysed by nitrogenase molybdenum-iron protein alpha chain: B4V02_20050; nitrogenase iron protein NifH: B4V02_20055; nitrogenase molybdenum-iron protein beta chain: B4V02_20045.
* Thiosulfate <=> Sulfite. Thiosulfate + Cyanide ion <=> Sulfite + Thiocyanate (R01931, EC 2.8.1.1). Catalysed by thiosulfate/3-mercaptopyruvate sulfurtransferase: B4V02_07830.
* Carbamoyl phosphate <=> Ammonia + CO2. ATP + Ammonia + HCO3- <=> ADP + Carbamoyl phosphate + H2O (R00150, EC 2.7.2.2). Catalysed by carbamate kinase: B4V02_07250, B4V02_20100.
* D-Glucose 1-phosphate <=> UDP-glucose. UTP + D-Glucose 1-phosphate <=> Diphosphate + UDP-glucose (R00289, EC 2.7.7.9). Catalysed by UTP--glucose-1-phosphate uridylyltransferase: B4V02_02560, B4V02_19300, B4V02_23370.
* UDP-glucose <=> UDP-glucuronate. UDP-glucose + H2O + 2 NAD+ <=> UDP-glucuronate + 2 NADH + 2 H+ (R00286, EC 1.1.1.22). Catalysed by UDPglucose 6-dehydrogenase: B4V02_19165, B4V02_19245.
* Ethanol <=> Acetaldehyde. Ethanol + NADP+ <=> Acetaldehyde + NADPH + H+ (R00746, EC 1.1.1.2). Catalysed by alcohol dehydrogenase (NADP+): B4V02_12150, B4V02_13035.
* Ethanol <=> Acetaldehyde. Ethanol + NAD+ <=> Acetaldehyde + NADH + H+ (R00754, EC 1.1.1.1). Catalysed by acetaldehyde dehydrogenase / alcohol dehydrogenase: B4V02_09885; alcohol dehydrogenase, propanol-preferring: B4V02_23625; alcohol dehydrogenase: B4V02_21555.
* D-Fructose 1-phosphate <=> Glycerone phosphate. D-Fructose 1-phosphate <=> Glycerone phosphate + D-Glyceraldehyde (R02568, EC 4.1.2.13). Catalysed by fructose-bisphosphate aldolase, class II: B4V02_24565.
* alpha-D-Glucose <=> beta-D-Glucose (R01602, EC 5.1.3.3). Catalysed by aldose 1-epimerase: B4V02_04680, B4V02_11880.
* beta-D-Glucose <=> beta-D-Glucose 6-phosphate. ATP + beta-D-Glucose <=> ADP + beta-D-Glucose 6-phosphate (R01600, EC 2.7.1.2). Catalysed by glucokinase: B4V02_12535, B4V02_23275, B4V02_24355.
* alpha-D-Glucose <=> alpha-D-Glucose 6-phosphate. ATP + alpha-D-Glucose <=> ADP + alpha-D-Glucose 6-phosphate (R01786, EC 2.7.1.2). Catalysed by glucokinase: B4V02_12535, B4V02_23275, B4V02_24355.
* D-Glucose 1-phosphate <=> alpha-D-Glucose 6-phosphate (R00959, EC 5.4.2.2). Catalysed by phosphoglucomutase: B4V02_02080.
* Butanal <=> Butanoyl-CoA. Butanal + CoA + NAD+ <=> Butanoyl-CoA + NADH + H+ (R01172, EC 1.2.1.10). Catalysed by acetaldehyde dehydrogenase / alcohol dehydrogenase: B4V02_09885.
* Butanoyl-CoA <=> Crotonoyl-CoA. Butanoyl-CoA + NAD+ <=> Crotonoyl-CoA + NADH + H+ (R01171, EC 1.3.1.44). Catalysed by enoyl-[acyl-carrier protein] reductase / trans-2-enoyl-CoA reductase (NAD+): B4V02_07070, B4V02_16575.
* myo-Inositol <=> 2,4,6/3,5-Pentahydroxycyclohexanone. myo-Inositol + NAD+ <=> 2,4,6/3,5-Pentahydroxycyclohexanone + NADH + H+ (R01183, EC 1.1.1.18). Catalysed by myo-inositol 2-dehydrogenase / D-chiro-inositol 1-dehydrogenase: B4V02_03375, B4V02_09215.
* 2,4,6/3,5-Pentahydroxycyclohexanone <=> 3D-3,5/4-Trihydroxycyclohexane-1,2-dione. 2,4,6/3,5-Pentahydroxycyclohexanone <=> 3D-3,5/4-Trihydroxycyclohexane-1,2-dione + H2O (R02782, EC 4.2.1.44). Catalysed by inosose dehydratase: B4V02_03365.
* 3D-3,5/4-Trihydroxycyclohexane-1,2-dione <=> 5-Deoxy-D-glucuronate. 3D-3,5/4-Trihydroxycyclohexane-1,2-dione + H2O <=> 5-Deoxy-D-glucuronate (R08603, EC 3.7.1.22). Catalysed by 3D-(3,5/4)-trihydroxycyclohexane-1,2-dione acylhydrolase (decyclizing): B4V02_03420.
* 5-Deoxy-D-glucuronate <=> 2-Deoxy-5-keto-D-gluconic acid (R08503, EC 5.3.1.30). Catalysed by 5-deoxy-glucuronate isomerase: B4V02_03410.
* 2-Deoxy-5-keto-D-gluconic acid <=> 2-Deoxy-5-keto-D-gluconic acid 6-phosphate. 2-Deoxy-5-keto-D-gluconic acid + ATP <=> 2-Deoxy-5-keto-D-gluconic acid 6-phosphate + ADP (R05661, EC 2.7.1.92). Catalysed by 5-dehydro-2-deoxygluconokinase: B4V02_03415.
* 2-Deoxy-5-keto-D-gluconic acid 6-phosphate <=> Glycerone phosphate. 2-Deoxy-5-keto-D-gluconic acid 6-phosphate <=> 3-Oxopropanoate + Glycerone phosphate (R05378, EC 4.1.2.29). Catalysed by 6-phospho-5-dehydro-2-deoxy-D-gluconate aldolase: B4V02_03430.
* D-Glucuronate <=> D-Fructuronate (R01482, EC 5.3.1.12). Catalysed by glucuronate isomerase: B4V02_14585, B4V02_22300.
* L-Homoserine <=> O-Phospho-L-homoserine. ATP + L-Homoserine <=> ADP + O-Phospho-L-homoserine (R01771, EC 2.7.1.39). Catalysed by homoserine kinase: B4V02_06075; homoserine kinase type II: B4V02_07575.
* O-Phospho-L-homoserine <=> L-Threonine. O-Phospho-L-homoserine + H2O <=> L-Threonine + Orthophosphate (R01466, EC 4.2.3.1). Catalysed by threonine synthase: B4V02_07320.
* L-Threonine <=> Glycine. L-Threonine <=> Glycine + Acetaldehyde (R00751, EC 4.1.2.48). Catalysed by threonine aldolase: B4V02_03555.
* L-Homoserine <=> L-Aspartate 4-semialdehyde. L-Homoserine + NAD+ <=> L-Aspartate 4-semialdehyde + NADH + H+ (R01773, EC 1.1.1.3). Catalysed by homoserine dehydrogenase: B4V02_06070.
* L-Homoserine <=> L-Aspartate 4-semialdehyde. L-Homoserine + NADP+ <=> L-Aspartate 4-semialdehyde + NADPH + H+ (R01775, EC 1.1.1.3). Catalysed by homoserine dehydrogenase: B4V02_06070.
* L-Homoserine <=> O-Succinyl-L-homoserine. Succinyl-CoA + L-Homoserine <=> CoA + O-Succinyl-L-homoserine (R01777, EC 2.3.1.46). Catalysed by homoserine O-succinyltransferase/O-acetyltransferase: B4V02_17630.
* Pectin <=> Pectate. Pectin + n H2O <=> n Methanol + Pectate (R02362, EC 3.1.1.11). Catalysed by pectinesterase: B4V02_08935.
* Pectate <=> 4-(4-Deoxy-alpha-D-gluc-4-enuronosyl)-D-galacturonate. Pectate <=> 4-(4-Deoxy-alpha-D-gluc-4-enuronosyl)-D-galacturonate + Pectate (R02361, EC 4.2.2.2). Catalysed by pectate lyase: B4V02_07100, B4V02_23805, B4V02_24245; pectate lyase C: B4V02_20590.
* L-Rhamnose <=> L-Rhamnulose (R02437, EC 5.3.1.14). Catalysed by L-rhamnose isomerase: B4V02_00300; L-rhamnose isomerase / sugar isomerase: B4V02_13940.
* L-Rhamnulose <=> L-Rhamnulose 1-phosphate. ATP + L-Rhamnulose <=> ADP + L-Rhamnulose 1-phosphate (R03014, EC 2.7.1.5). Catalysed by rhamnulokinase: B4V02_00305, B4V02_13935.
* L-Rhamnulose 1-phosphate <=> (S)-Lactaldehyde + Glycerone phosphate. L-Rhamnulose 1-phosphate <=> Glycerone phosphate + (S)-Lactaldehyde (R02263, EC 4.1.2.19). Catalysed by rhamnulose-1-phosphate aldolase: B4V02_00295.
* (S)-Lactate <=> Pyruvate. (S)-Lactate + NAD+ <=> Pyruvate + NADH + H+ (R00703, EC 1.1.1.27). Catalysed by L-lactate dehydrogenase: B4V02_11805, B4V02_22795.
* 2-Dehydro-3-deoxy-L-rhamnonate <=> (S)-Lactaldehyde. 2-Dehydro-3-deoxy-L-rhamnonate <=> (S)-Lactaldehyde + Pyruvate (R02261, EC 4.1.2.53). Catalysed by 2-dehydro-3-deoxy-L-rhamnonate aldolase: B4V02_12650.
* N-Succinyl-LL-2,6-diaminoheptanedioate <=> LL-2,6-Diaminoheptanedioate. N-Succinyl-LL-2,6-diaminoheptanedioate + H2O <=> Succinate + LL-2,6-Diaminoheptanedioate (R02734, EC 3.5.1.18). Catalysed by succinyl-diaminopimelate desuccinylase: B4V02_07540.
* LL-2,6-Diaminoheptanedioate <=> meso-2,6-Diaminoheptanedioate (R02735, EC 5.1.1.7). Catalysed by diaminopimelate epimerase: B4V02_09600.
* meso-2,6-Diaminoheptanedioate <=> L-Lysine. meso-2,6-Diaminoheptanedioate <=> L-Lysine + CO2 (R00451, EC 4.1.1.20). Catalysed by diaminopimelate decarboxylase: B4V02_05400, B4V02_10245.
* Oxamate + Carbamoyl phosphate <=> Oxalureate. Carbamoyl phosphate + Oxamate <=> Orthophosphate + Oxalureate (R02937, EC 2.1.3.5). Catalysed by oxamate carbamoyltransferase subunit AllF: B4V02_20115.
* D-Fructose <=> D-Fructose 1-phosphate. Protein N(pi)-phospho-L-histidine + D-Fructose <=> Protein histidine + D-Fructose 1-phosphate (R03232, EC 2.7.1.202). Catalysed by fructose PTS system EIIA component: B4V02_24080; fructose PTS system EIIB component: B4V02_24075; fructose PTS system EIIBC or EIIC component: B4V02_16770, B4V02_24070.
* D-Allose <=> D-Allose 6-phosphate. ATP + D-Allose <=> ADP + D-Allose 6-phosphate (R03576, EC 2.7.1.55). Catalysed by allose kinase: B4V02_14240.
* D-Allose 6-phosphate <=> D-Allulose 6-phosphate (R09030, EC 5.3.1.6). Catalysed by ribose 5-phosphate isomerase B: B4V02_21985.
* D-Allulose 6-phosphate <=> D-Fructose 6-phosphate (R09031, EC 5.1.3.-). Catalysed by D-allulose-6-phosphate 3-epimerase: B4V02_14250.
* 2-Aminoethylphosphonate <=> Phosphonoacetaldehyde. 2-Aminoethylphosphonate + Pyruvate <=> Phosphonoacetaldehyde + L-Alanine (R04152, EC 2.6.1.37). Catalysed by 2-aminoethylphosphonate-pyruvate transaminase: B4V02_00185, B4V02_16740.
* O-Phospho-L-serine <=> 3-Phosphonooxypyruvate. O-Phospho-L-serine + 2-Oxoglutarate <=> 3-Phosphonooxypyruvate + L-Glutamate (R04173, EC 2.6.1.52). Catalysed by phosphoserine aminotransferase: B4V02_17535.
* 2,3,4,5-Tetrahydrodipicolinate <=> (2S,4S)-4-Hydroxy-2,3,4,5-tetrahydrodipicolinate. 2,3,4,5-Tetrahydrodipicolinate + NAD+ + H2O <=> (2S,4S)-4-Hydroxy-2,3,4,5-tetrahydrodipicolinate + NADH + H+ (R04198, EC 1.17.1.8). Catalysed by 4-hydroxy-tetrahydrodipicolinate reductase: B4V02_10640.
* 2,3,4,5-Tetrahydrodipicolinate <=> (2S,4S)-4-Hydroxy-2,3,4,5-tetrahydrodipicolinate. 2,3,4,5-Tetrahydrodipicolinate + NADP+ + H2O <=> (2S,4S)-4-Hydroxy-2,3,4,5-tetrahydrodipicolinate + NADPH + H+ (R04199, EC 1.17.1.8). Catalysed by 4-hydroxy-tetrahydrodipicolinate reductase: B4V02_10640.
* N-Succinyl-LL-2,6-diaminoheptanedioate <=> N-Succinyl-2-L-amino-6-oxoheptanedioate. N-Succinyl-LL-2,6-diaminoheptanedioate + 2-Oxoglutarate <=> N-Succinyl-2-L-amino-6-oxoheptanedioate + L-Glutamate (R04475, EC 2.6.1.17). Catalysed by acetylornithine/N-succinyldiaminopimelate aminotransferase: B4V02_02370.
* 3-Sulfocatechol <=> 2-Hydroxymuconate. 3-Sulfocatechol + Oxygen + H2O <=> 2-Hydroxymuconate + Sulfite (R07795, EC 1.13.11.2). Catalysed by catechol 2,3-dioxygenase: B4V02_11920.
* Chloroacetaldehyde <=> Chloroacetic acid. Chloroacetaldehyde + NAD+ + H2O <=> Chloroacetic acid + NADH + H+ (R05286, EC 1.2.1.3). Catalysed by aldehyde dehydrogenase (NAD+): B4V02_24840.
* Chloroacetic acid <=> Glycolate. Chloroacetic acid + H2O <=> Glycolate + Hydrochloric acid (R05287, EC 3.8.1.2). Catalysed by 2-haloacid dehalogenase: B4V02_13145.
* trans-3-Chloro-2-propene-1-ol <=> trans-3-Chloroallyl aldehyde. trans-3-Chloro-2-propene-1-ol + NAD+ <=> trans-3-Chloroallyl aldehyde + NADH + H+ (R05233, EC 1.1.1.1). Catalysed by acetaldehyde dehydrogenase / alcohol dehydrogenase: B4V02_09885; alcohol dehydrogenase, propanol-preferring: B4V02_23625; alcohol dehydrogenase: B4V02_21555.
* trans-3-Chloroallyl aldehyde <=> trans-3-Chloroacrylic acid. trans-3-Chloroallyl aldehyde + H2O <=> trans-3-Chloroacrylic acid + 2 H+ (R05237, EC 1.2.1.3). Catalysed by aldehyde dehydrogenase (NAD+): B4V02_24840.
* cis-3-Chloro-2-propene-1-ol <=> cis-3-Chloroallyl aldehyde. cis-3-Chloro-2-propene-1-ol + NAD+ <=> cis-3-Chloroallyl aldehyde + NADH + H+ (R05234, EC 1.1.1.1). Catalysed by acetaldehyde dehydrogenase / alcohol dehydrogenase: B4V02_09885; alcohol dehydrogenase, propanol-preferring: B4V02_23625; alcohol dehydrogenase: B4V02_21555.
* cis-3-Chloroallyl aldehyde <=> cis-3-Chloroacrylic acid. cis-3-Chloroallyl aldehyde + H2O <=> cis-3-Chloroacrylic acid + 2 H+ (R05238, EC 1.2.1.3). Catalysed by aldehyde dehydrogenase (NAD+): B4V02_24840.
* 3-Vinylcatechol <=> 2-Hydroxy-6-oxoocta-2,4,7-trienoate. 3-Vinylcatechol + Oxygen <=> 2-Hydroxy-6-oxoocta-2,4,7-trienoate (R05404, EC 1.13.11.2). Catalysed by catechol 2,3-dioxygenase: B4V02_11920.
* Phenylpropanoate <=> cis-3-(Carboxy-ethyl)-3,5-cyclo-hexadiene-1,2-diol. Phenylpropanoate + Oxygen + NADH + H+ <=> cis-3-(Carboxy-ethyl)-3,5-cyclo-hexadiene-1,2-diol + NAD+ (R06782, EC 1.14.12.19). Catalysed by 3-phenylpropionate/trans-cinnamate dioxygenase ferredoxin reductase component: B4V02_00775.
* 4-Chlorocatechol <=> 5-Chloro-2-hydroxymuconic semialdehyde. 4-Chlorocatechol + Oxygen <=> 5-Chloro-2-hydroxymuconic semialdehyde (R05406, EC 1.13.11.2). Catalysed by catechol 2,3-dioxygenase: B4V02_11920.
* D-Mannonate <=> 2-Dehydro-3-deoxy-D-gluconate. D-Mannonate <=> 2-Dehydro-3-deoxy-D-gluconate + H2O (R05606, EC 4.2.1.8). Catalysed by mannonate dehydratase: B4V02_22255.
* 1-Hydroxymethylnaphthalene <=> 1-Naphthaldehyde. 1-Hydroxymethylnaphthalene + NAD+ <=> 1-Naphthaldehyde + NADH + H+ (R06917, EC 1.1.1.1). Catalysed by acetaldehyde dehydrogenase / alcohol dehydrogenase: B4V02_09885; alcohol dehydrogenase, propanol-preferring: B4V02_23625; alcohol dehydrogenase: B4V02_21555.
* (2-Naphthyl)methanol <=> 2-Naphthaldehyde. (2-Naphthyl)methanol + NAD+ <=> 2-Naphthaldehyde + NADH + H+ (R06927, EC 1.1.1.1). Catalysed by acetaldehyde dehydrogenase / alcohol dehydrogenase: B4V02_09885; alcohol dehydrogenase, propanol-preferring: B4V02_23625; alcohol dehydrogenase: B4V02_21555.
* 2-Phenylacetamide <=> Phenylacetic acid. 2-Phenylacetamide + H2O <=> Phenylacetic acid + Ammonia (R02540, EC 3.5.1.4). Catalysed by amidase: B4V02_12880.
* 3-Hydroxy-5-oxohexanoate <=> 3-Hydroxy-5-oxohexanoyl-CoA. 3-Hydroxy-5-oxohexanoate + Acetyl-CoA <=> 3-Hydroxy-5-oxohexanoyl-CoA + Acetate (R07832, EC 2.8.3.8). Catalysed by acetate CoA/acetoacetate CoA-transferase alpha subunit: B4V02_16105; acetate CoA/acetoacetate CoA-transferase beta subunit: B4V02_16100.
* Benzamide <=> Benzoate. Benzamide + H2O <=> Benzoate + Ammonia (R05590, EC 3.5.1.4). Catalysed by amidase: B4V02_12880.
* Trinitrotoluene <=> 4-Hydroxylamino-2,6-dinitrotoluene. Trinitrotoluene + 2 NADPH + 2 H+ <=> 4-Hydroxylamino-2,6-dinitrotoluene + 2 NADP+ + H2O (R08014, EC 1.-.-.-). Catalysed by N-ethylmaleimide reductase: B4V02_16135.
* 2,4-Diamino-6-nitrotoluene <=> 2,4-Diamino-6-hydroxylaminotoluene (R08034, EC 1.2.7.1). Catalysed by pyruvate ferredoxin oxidoreductase alpha subunit: B4V02_10260; pyruvate ferredoxin oxidoreductase gamma subunit: B4V02_10255.
* Trinitrotoluene <=> 4-Hydroxylamino-2,6-dinitrotoluene. Trinitrotoluene + 2 NADH + 2 H+ <=> 4-Hydroxylamino-2,6-dinitrotoluene + 2 NAD+ + H2O (R08017, EC 1.-.-.-). Catalysed by N-ethylmaleimide reductase: B4V02_16135.
* Trinitrotoluene <=> 2-Hydroxylamino-4,6-dinitrotoluene. Trinitrotoluene + 2 NADH + 2 H+ <=> 2-Hydroxylamino-4,6-dinitrotoluene + 2 NAD+ + H2O (R08042, EC 1.-.-.-). Catalysed by N-ethylmaleimide reductase: B4V02_16135.
* Gallate <=> 1,2,3-Trihydroxybenzene. Gallate <=> 1,2,3-Trihydroxybenzene + CO2 (R03247, EC 4.1.1.59). Catalysed by gallate decarboxylase subunit D: B4V02_07030.
* 1D-chiro-Inositol <=> 1-Keto-D-chiro-inositol. 1D-chiro-Inositol + NAD+ <=> 1-Keto-D-chiro-inositol + NADH + H+ (R09951, EC 1.1.1.369). Catalysed by myo-inositol 2-dehydrogenase / D-chiro-inositol 1-dehydrogenase: B4V02_03375, B4V02_09215.
* 1-Keto-D-chiro-inositol <=> 2,4,6/3,5-Pentahydroxycyclohexanone (R09952, EC 5.3.99.11). Catalysed by 2-keto-myo-inositol isomerase: B4V02_03380.
* scyllo-Inositol <=> 2,4,6/3,5-Pentahydroxycyclohexanone. scyllo-Inositol + NADP+ <=> 2,4,6/3,5-Pentahydroxycyclohexanone + NADPH + H+ (R09954, EC 1.1.1.-). Catalysed by scyllo-inositol 2-dehydrogenase (NADP+): B4V02_20630.
* Methanesulfonic acid <=> Sulfite. Methanesulfonic acid + Reduced FMN + Oxygen <=> FMN + Sulfite + H2O + Formaldehyde (R10206, EC 1.14.14.34, 1.14.14.5). Catalysed by FMN reductase: B4V02_14440.

[Other genes on the map]
* B4V02_01165: 5-dehydro-4-deoxy-D-glucuronate isomerase [K01815; EC 5.3.1.17]
* B4V02_10425: ferredoxin [K04755]
* B4V02_07210: pectin degradation protein [K26933; EC 4.2.99.25]

[Modules complete in this genome]
* Formaldehyde assimilation, ribulose monophosphate pathway (M00345)
* Pentose phosphate pathway (Pentose phosphate cycle) (M00004)
* Pentose phosphate pathway, oxidative phase, glucose-6P => ribulose-5P (M00006)
* Pentose phosphate pathway, non-oxidative phase, fructose-6P => ribose-5P (M00007)
* Assimilatory nitrate reduction, nitrate => ammonia (M00531)
* Galacturonate degradation, bacteria, galacturonate => pyruvate + glyceraldehyde-3P (M00631)
* Phosphate acetyltransferase-acetate kinase pathway, acetyl-CoA => acetate (M00579)
* Pentose phosphate pathway, archaea, fructose-6P => ribose-5P (M00580)
* CAM (Crassulacean acid metabolism), dark (M00168)
* Nitrogen fixation, nitrogen => ammonia (M00175)
